Fucose utilization: fucP, fucI, fucK, fucU, fucR, (SMP0666972)

Organism: Pseudomonas aeruginosa
Category: Metabolite Pathway / Signaling
Propagated by homology from SMP0565273

Description
The regulation of the fucRIKUR operon. The operon is activated by fucR (L-fucose operon activator) and high concentrations of L-fucose. The operon is also inhibited by high concentrations of L-fuculose-1-phosphate. FucR binds to the promoter to aid crp binding to the promoter. When L-fuculose-1-phosphate is present in high concentrations, it binds with fucR and fucR can no longer properly bind to the promoter. The operon has five products: fucP (L-fucose-proton symporter), fucI (L-fucose isomerase), fucK (L-fuculokinase), fucU (L-fucose mutarotase) and fucR. These products are used in the utilization of fucose. Fucose is imported into the cell by fucP. FucI is an enzyme used to turn L-fucose to L-fuculose. FucK is an enzyme used to turn L-fuculose to L-fuculose-1-phosphate. The third final step in fucose utilization is through the enzyme fucA (L-fuculose phosphate aldolase).